Valine, leucine and isoleucine degradation in Microcystis aeruginosa PCC 9717
Subsystem of Microcystis_aeruginosa_PCC_9717_net_KBase_model (jackmeersman/ComputationalBiologyResearch), a genome-scale metabolic model of Microcystis aeruginosa PCC 9717. It holds 5 reactions and 3 genes.
The model file names no subsystems; reactions are grouped by the subsystem or pathway that their identifiers have in BiGG, VMH, KEGG or MetaCyc, so a group may be only a fragment of its pathway.

1. L-Isoleucine:2-oxoglutarate aminotransferase, EC 2.6.1.42
   2-Oxoglutarate + L-Isoleucine <=> L-Glutamate + 3MOP  (cytosol_0)
   Genes: kb|g.24957.CDS.3661

2. L-Valine:2-oxoglutarate aminotransferase, EC 2.6.1.42, 2.6.1.6
   2-Oxoglutarate + L-Valine <=> L-Glutamate + 3-Methyl-2-oxobutanoate  (cytosol_0)
   Genes: kb|g.24957.CDS.3661

3. L-Leucine:2-oxoglutarate aminotransferase, EC 2.6.1.42, 2.6.1.6, 2.6.1.67
   2-Oxoglutarate + L-Leucine <=> L-Glutamate + 4MOP  (cytosol_0)
   Genes: kb|g.24957.CDS.3661

4. (2S)-alpha-Leucine 2,3-aminomutase, EC 5.4.3.7
   L-Leucine <=> L-beta-Leucine  (cytosol_0)
   Genes: kb|g.24957.CDS.2265

5. acetyl CoA propanoyl CoA 2 C acetyltransferase, EC 2.3.1.16, 2.3.1.9
   Acetyl-CoA + Propionyl-CoA <=> CoA + 2-Methylacetoacetyl-CoA  (cytosol_0)
   Genes: kb|g.24957.CDS.4732

Genes: kb|g.24957.CDS.3661, kb|g.24957.CDS.2265, kb|g.24957.CDS.4732